Metabolism of other amino acids in Homo sapiens
Subsystem of blankName (saracardoso/Metabolic_Models), a genome-scale metabolic model of Homo sapiens. It holds 12 reactions and 9 genes.

reaction | equation | compartment | EC | gene rule | PMID
MAR07128 | ATP + H+ + selenate => adenylylselenate + PPi | cytosol | 2.7.7.4 | PAPSS1 or PAPSS2 | -
MAR07129 | adenylylselenate + ATP => 3-phosphoadenylylselenate + ADP + H+ | cytosol | 2.7.1.25 | PAPSS1 or PAPSS2 | -
MAR07130 | 3-phosphoadenylylselenate + NADPH => H+ + NADP+ + PAP + selenite | cytosol | - | - | -
MAR07131 | 4 H+ + 3 NADPH + selenite <=> 3 H2O + 3 NADP+ + selenide | cytosol | 1.8.1.9 | TXNRD2 or TXNRD3 or TXNRD1 | -
MAR07133 | alanine + H+ + pyridoxal-phosphate + selenide <=> pyridoxine-phosphate + selenocysteine | cytosol | 4.4.1.16 | SCLY | -
MAR07140 | H+ + SAH + se-methyl-L-selenocysteine <=> SAM + selenocysteine | cytosol | 2.1.1.9 | - | -
MAR07137 | H2O + selenomethionine <=> 2-oxobutyrate + H+ + methaneselenol + NH3 | cytosol | 4.4.1.1 | CTH | -
MAR07141 | H2O + se-methyl-L-selenocysteine => H+ + methaneselenol + NH3 + pyruvate | cytosol | 4.4.1.16 | SCLY | -
MAR07647 | D-alanine + H2O + O2 => H+ + H2O2 + NH3 + pyruvate | peroxisome | 1.4.3.3 | DAO | - Closed in the default model.
MAR08689 | D-arginine + H2O + O2 => 5-guanidino-2-oxopentanoate + H+ + H2O2 + NH3 | peroxisome | 1.4.3.3 | DAO | -
MAR08690 | D-ornithine + H2O + O2 => 5-amino-2-oxopentanoic acid + H+ + H2O2 + NH3 | peroxisome | 1.4.3.3 | DAO | -
MAR13083 | H+ + hypotaurine + NADH + O2 => H2O + NAD+ + taurine | cytosol | - | FMO1 | 32156684